Cardiolipin Biosynthesis CL(10:0/10:0/11:0/22:0) (SMP0175320, PW177012)

Organism: Homo sapiens
Category: Metabolite Pathway / Metabolic

Summary
Cardiolipin (CL) is an important component of the inner mitochondrial membrane where it constitutes about 20% of the total lipid composition. It is essential for the optimal function of numerous enzymes that are involved in mitochondrial energy metabolism (Wikipedia). Cardiolipin biosynthesis occurs mainly in the mitochondria, but there also exists an alternative synthesis route for CDP-diacylglycerol that takes place in the endoplasmic reticulum. This second route may supplement this pathway. All membrane-localized enzymes are coloured dark green in the image. First, dihydroxyacetone phosphate (or glycerone phosphate) from glycolysis is used by the cytosolic enzyme glycerol-3-phosphate dehydrogenase [NAD(+)] to synthesize sn-glycerol 3-phosphate. Second, the mitochondrial outer membrane enzyme glycerol-3-phosphate acyltransferase esterifies an acyl-group to the sn-1 position of sn-glycerol 3-phosphate to form 1-acyl-sn-glycerol 3-phosphate (lysophosphatidic acid or LPA). Third, the enzyme 1-acyl-sn-glycerol-3-phosphate acyltransferase converts LPA into phosphatidic acid (PA or 1,2-diacyl-sn-glycerol 3-phosphate) by esterifying an acyl-group to the sn-2 position of the glycerol backbone. PA is then transferred to the inner mitochondrial membrane to continue cardiolipin synthesis. Fourth, magnesium-dependent phosphatidate cytidylyltransferase catalyzes the conversion of PA into CDP-diacylglycerol. Fifth, CDP-diacylglycerol--glycerol-3-phosphate 3-phosphatidyltransferase synthesizes phosphatidylglycerophosphate (PGP). Sixth, phosphatidylglycerophosphatase and protein-tyrosine phosphatase dephosphorylates PGP to form phosphatidylglycerol (PG). Last, cardiolipin synthase catalyzes the synthesis of cardiolipin by transferring a phosphatidyl group from a second CDP-diacylglycerol to PG. It requires a divalent metal cation cofactor.

Reactions among these elements
1. Dihydroxyacetone phosphate + NADH => Glycerol 3-phosphate + NAD; catalyst: Glycerol-3-phosphate dehydrogenase [NAD(+)], cytoplasmic (GPD1)
2. Decanoyl-CoA + Glycerol 3-phosphate => Coenzyme A + LysoPA(10:0/0:0); catalyst: Glycerol-3-phosphate acyltransferase (GPAM), glycerol-3-phosphate acyltransferase
3. LysoPA(10:0/0:0) + Decanoyl-CoA => Coenzyme A + PA(10:0/10:0); catalyst: 1-Acyl-sn-glycerol-3-phosphate acyltransferase epsilon

Proteins
Glycerol-3-phosphate dehydrogenase [NAD(+)], cytoplasmic (GPD1, P21695); 1-Acyl-sn-glycerol-3-phosphate acyltransferase epsilon (AGPAT5, Q9NUQ2); Phosphatidate cytidylyltransferase 2 (CDS2, O95674); CDP-diacylglycerol--glycerol-3-phosphate 3-phosphatidyltransferase, mitochondrial (PGS1, Q32NB8); Phosphatidylglycerophosphatase and protein-tyrosine phosphatase 1 (PTPMT1, Q8WUK0); Cardiolipin synthase (CRLS1, Q9UJA2); Glycerol-3-phosphate acyltransferase

Genes in the diagram
GPAM

Metabolites
CDP-DG(10:0/10:0); Coenzyme A; Cytidine monophosphate; Cytidine triphosphate; Decanoyl-CoA; Dihydroxyacetone phosphate; Glycerol 3-phosphate; Hydrogen Ion; LysoPA(10:0/0:0); NAD; NADH; PA(10:0/10:0); PG(16:0/16:0); PGP(10:0/10:0); Phosphate; Pyrophosphate; Water

References
PMID 16678169, PMID 21173190, PMID 22409430, PMID 18238778, PMID 16460752, PMID 24549054, PMID 7772607, PMID 14702039, PMID 17974005